# DNA replication - Stenotrophomonas sp. P2112
KEGG pathway stez03030
Organism: Stenotrophomonas sp. P2112 (Prokaryotes > Bacteria > other Gammaproteobacteria > Stenotrophomonas)
Projected from a reference pathway through KEGG orthologs, so not all of it need apply to this organism.
Only part of this genome's gene assignments is listed here.
Class: Genetic Information Processing > Replication and repair

Genes:
  ligA (ACEPA4_12755): DNA ligase (NAD+) [K01972; EC 6.5.1.2]
  dnaG (ACEPA4_01855): DNA primase [K02316; EC 2.7.7.101]
  polA (ACEPA4_19555): DNA polymerase I [K02335; EC 2.7.7.7]
  dnaE (ACEPA4_06545): DNA polymerase III subunit alpha [K02337; EC 2.7.7.7]
  dnaN (ACEPA4_00010): DNA polymerase III subunit beta [K02338; EC 2.7.7.7]
  holA (ACEPA4_14425): DNA polymerase III subunit delta [K02340; EC 2.7.7.7]
  ACEPA4_04715: DNA polymerase III subunit delta' [K02341; EC 2.7.7.7]
  dnaQ (ACEPA4_04460): DNA polymerase III subunit epsilon [K02342; EC 2.7.7.7]
  dnaQ (ACEPA4_19615): DNA polymerase III subunit epsilon [K02342; EC 2.7.7.7]
  dnaX (ACEPA4_04610): DNA polymerase III subunit gamma/tau [K02343; EC 2.7.7.7]
  rnhA (ACEPA4_04455): ribonuclease HI [K03469; EC 3.1.26.4]
